1122921.3 (emmamglass/ProbioticsAndWomensHealth): Fatty Acid Degradation
Organism: Paenibacillus massiliensis 2301065 = DSM 16942
3 reactions and 12 genes.
The model file names no subsystems; reactions are grouped by the subsystem or pathway that their identifiers have in BiGG, VMH, KEGG or MetaCyc, so a group may be only a fragment of its pathway.
Identifiers like hma:pNG7278 are KEGG genes, often of other species, which seem to stand in for this genome's matching genes.

reaction | equation | compartment | EC | gene rule | PMID
primary_alcohol:NAD+ oxidoreductase | 1-Alcohol + NAD <-> RCHO + NADH + H+ | cytosol | 1.1.1.1, 1.1.1.71 | hma:pNG7278 or mdx:BTO20_12475 or pod:PODO_17315 or reh:H16_B1699 or pkb:B4V02_09885 or bty:Btoyo_0721 or rle:pRL100135 | -
Aldehyde:NAD+ oxidoreductase | H2O + NAD + RCHO <-> Fatty acid + NADH + 2 H+ | cytosol | 1.2.1.3, 1.2.1.5 | ppq:PPSQR21_000790 or pxl:BS614_20450 | -
Probable Enoyl-Coa Hydratase/Isomerase | Crotonyl-CoA + H2O <-> (S)-3-Hydroxybutyryl-CoA | cytosol | 4.2.1.-, 4.2.1.17, 4.2.1.55 | dex:HWD60_13890 or gom:D7316_01726 or mphl:MPHLCCUG_00894 | -